Vitamin B2 metabolism in Acinetobacter baumannii OIFC110
Subsystem of AGORA2 Acinetobacter baumannii OIFC110, a genome-scale metabolic model of Acinetobacter baumannii OIFC110, version 2.01. It holds 13 reactions and 13 genes.

1. 3,4-Dihydroxy-2-butanone-4-phosphate synthase (DB4PS), EC 4.1.99.12
   D-ribulose 5-phosphate(2-) → 3,4-dihydroxy-2-butanone 4-phosphate + Formate + proton  (cytosol)
   Genes: 903910.3."1963_6.peg or 903910.3.2630_6".peg
   MetaNetX MNXR26412

2. riboflavin synthase (RBFSa), EC 2.5.1.9
   4-(1-D-Ribitylamino)-5-aminouracil + 3,4-dihydroxy-2-butanone 4-phosphate → 6,7-Dimethyl-8-(1-D-ribityl)lumazine + 2 Water + hydrogenphosphate  (cytosol)
   Genes: 903910.3.1964_8.peg
   MetaNetX MNXR82301

3. riboflavin synthase (RBFSb), EC 2.5.1.9
   2 6,7-Dimethyl-8-(1-D-ribityl)lumazine → 4-(1-D-Ribitylamino)-5-aminouracil + Riboflavin  (cytosol)
   Genes: 903910.3.1336_10.peg
   MetaNetX MNXR84099

4. Riboflavin Kinase (RBFK), EC 2.7.1.26
   ATP + Riboflavin → ADP + FMN + proton  (cytosol)
   Genes: 903910.3.2162_17_19.peg
   KEGG R00549; MetaNetX MNXR103429

5. FMN Adenylyltransferase (FMNAT), EC 2.7.7.2
   ATP + FMN + proton → Flavin adenine dinucleotide oxidized + Diphosphate  (cytosol)
   Genes: 903910.3.2162_17_19.peg
   Rhea 17240; KEGG R00161; MetaNetX MNXR95501

6. FMN reductase (FMNRx), EC 1.5.1.29
   FMN + proton + Nicotinamide adenine dinucleotide - reduced → Reduced FMN + Nicotinamide adenine dinucleotide  (cytosol)
   Genes: ACIN5110_RS13775
   MetaNetX MNXR69003

7. diaminohydroxyphosphoribosylaminopryrimidine deaminase (25drapp) (DHPPDA2), EC 3.5.4.26
   2,5-Diamino-6-(ribosylamino)-4-(3H)-pyrimidinone 5-phosphate + Water + proton → 5-Amino-6-(5-phosphoribosylamino)uracil + Ammonium  (cytosol)
   Genes: 903910.3.1334_2_5.peg

8. 5-amino-6-(5-phosphoribosylamino)uracil reductase (APRAUR), EC 1.1.1.193
   5-Amino-6-(5-phosphoribosylamino)uracil + proton + Nicotinamide adenine dinucleotide phosphate - reduced → 5-Amino-6-(5-phosphoribitylamino)uracil + Nicotinamide adenine dinucleotide phosphate  (cytosol)
   Genes: 903910.3.1334_2_5.peg
   MetaNetX MNXR745

9. pyrimidine phosphatase (PMDPHT), EC 3.1.3.-
   5-Amino-6-(5-phosphoribitylamino)uracil + Water → 4-(1-D-Ribitylamino)-5-aminouracil + hydrogenphosphate  (cytosol)
   MetaNetX MNXR4352

10. GTP cyclohydrolase II (GTPCII), EC 3.5.4.25
   GTP + 3 Water → 2,5-Diamino-6-hydroxy-4-(5-phosphoribosylamino)-pyrimidine + Formate + 2 proton + Diphosphate  (cytosol)
   Genes: 903910.3."1963_6.peg or 903910.3.61.peg or 903910.3.972".peg
   MetaNetX MNXR2835

11. diaminohydroxyphosphoribosylaminopyrimidine deaminase (DHPPDA), EC 3.5.4.26
   2,5-Diamino-6-hydroxy-4-(5-phosphoribosylamino)-pyrimidine + Water + proton → 5-Amino-6-(5-phosphoribosylamino)uracil + Ammonium  (cytosol)
   Genes: ACIN5110_RS11050 and ACIN5110_RS11050
   MetaNetX MNXR82287

12. GTP diphosphokinase (GTPDPK), EC 2.7.6.5
   ATP + GTP → AMP + Guanosine 3-diphosphate 5-triphosphate + proton  (cytosol)
   Genes: ACIN5110_RS09345 or ACIN5110_RS13140
   MetaNetX MNXR69192

13. 5-Nucleotidase (dTMP) (NTD5_a), EC 3.1.3.35, 3.1.3.5, 3.1.3.89
   Water + NMN → hydrogenphosphate + N-Ribosylnicotinamide  (cytosol)
   Genes: ACIN5110_RS07605
   MetaNetX MNXR15016